One subsystem of KB1 (AGStecher/OMM12-Resource), a genome-scale metabolic model of Enterococcus faecalis: 8 reactions and 3 genes.

1. ATP:D-glucose 6-phosphotransferase, EC 2.7.1.1, 2.7.1.2
   D-Glucose + ATP => H+ + ADP + D-glucose-6-phosphate  (cytosol)
   Genes: QQR11134_1
   KEGG R00299; MetaNetX MNXR100612

2. alpha-D-Glucose 1-phosphate 1,6-phosphomutase, EC 5.4.2.2, 2.7.5.1
   Glucose-1-phosphate <=> D-glucose-6-phosphate  (cytosol)
   Genes: QQR12688_1
   KEGG R08639; MetaNetX MNXR102548

3. D-Ribose 1,5-phosphomutase, EC 5.4.2.7, 2.7.5.6
   Ribose 1-phosphate <=> ribose-5-phosphate  (cytosol)
   Genes: QQR11020_1 or QQR12688_1
   MetaNetX MNXR106810

4. ATP:beta-D-glucose 6-phosphotransferase, EC 2.7.1.1, 2.7.1.2
   beta-D-Glucose + ATP => H+ + ADP + beta-D-Glucose 6-phosphate  (cytosol)
   Genes: QQR11134_1
   KEGG R01600; MetaNetX MNXR107081

5. alpha-D-glucose 1,6-phosphomutase, EC 5.4.2.2, 2.7.5.1
   Glucose-1-phosphate <=> beta-D-Glucose 6-phosphate  (cytosol)
   Genes: QQR12688_1

6. alpha-D-Hexose 1-phosphate 1,6-phosphomutase, EC 5.4.2.2, 2.7.5.1
   alpha-D-Hexose 1-phosphate <=> alpha-D-Hexose 6-phosphate  (cytosol)
   Genes: QQR12688_1
   KEGG R03319; MetaNetX MNXR108091

7. D-Ribose 1,5-phosphomutase, EC 5.4.2.7, 2.7.5.6
   Ribose 1-phosphate <=> alpha-D-Ribose 5-phosphate  (cytosol)
   Genes: QQR11020_1 or QQR12688_1

8. ATP:alpha-D-glucose 6-phosphotransferase, EC 2.7.1.1, 2.7.1.2
   ATP + ALPHA-D-GLUCOSE => H+ + ADP + 6-O-phosphonato-alpha-D-glucopyranose  (cytosol)
   Genes: QQR11134_1

Subsystem: glucose and glucose-1-phosphate degradation